L-methionine biosynthesis II (plants) in an organism or community that the file does not name
Subsystem of filtered-Reactions.tbl (DriesClose/Validation-PaRMMoSaHN), a genome-scale metabolic model of an organism or community that the file does not name. It holds 16 reactions and 2 genes.

1. L-Cystine L-Cysteine-lyase (deaminating), EC 4.4.1.1, 4.2.1.15
   H2O + L-Cystine <-> Pyruvate + NH3 + Thiocysteine  (cytosol)
   Genes: OCPOBL_12685 or OCPOBL_19715

2. O-Acetylhomoserine succinate-lyase (adding cysteine), EC 2.5.1.48
   Selenocysteine + O-Acetylhomoserine <-> H+ + Acetate + Selenocystathionine  (cytosol)
   Genes: OCPOBL_12685 or OCPOBL_19715

3. O-Acetyl-L-homoserine succinate-lyase (adding cysteine), EC 2.5.1.48
   O-Acetyl-L-homoserine + L-Cysteine <-> H+ + Acetate + Cystathionine  (cytosol)
   Genes: OCPOBL_12685 or OCPOBL_19715

4. Cystathionine L-homocysteine-lyase (deaminating), EC 4.4.1.13, 4.4.1.6, 4.4.1.8
   H2O + Cystathionine -> Pyruvate + NH3 + Homocysteine  (cytosol)
   Genes: OCPOBL_12685

5. O4-succinyl-L-homoserine:hydrogen sulfide S-(3-amino-3-carboxypropyl)transferase, EC 2.5.1.48
   H2S + O-Succinyl-L-homoserine <-> Homocysteine + Succinate  (cytosol)
   Genes: OCPOBL_12685 or OCPOBL_19715

6. O-Succinyl-L-homoserine succinate-lyase (adding cysteine), EC 2.5.1.48
   H+ + Cystathionine + Succinate <-> L-Cysteine + O-Succinyl-L-homoserine  (cytosol)
   Genes: OCPOBL_12685 or OCPOBL_19715

7. L-Cysteine hydrogen-sulfide-lyase (deaminating; pyruvate-forming), EC 4.4.1.1, 4.2.1.15
   H2O + L-Cysteine -> Pyruvate + H+ + NH3 + H2S  (cytosol)
   Genes: OCPOBL_12685 or OCPOBL_19715

8. O-Succinyl-L-homoserine succinate-lyase (adding cysteine), EC 2.5.1.48
   L-Cysteine + O-Succinyl-L-homoserine <-> H+ + Succinate + (2R)-2-azaniumyl-4-{[(2R)-2-azaniumyl-2-carboxylatoethyl]sulfanyl}butanoate  (cytosol)
   Genes: OCPOBL_12685 or OCPOBL_19715

9. O4-succinyl-L-homoserine:L-selenocysteine Se-(3-amino-3-carboxypropyl)transferase, EC 2.5.1.48
   Selenocysteine + O-Succinylhomoserine <-> H+ + Succinate + Selenocystathionine  (cytosol)
   Genes: OCPOBL_12685 or OCPOBL_19715

10. Selenocystathionine L-homocysteine-lyase (deaminating), EC 4.4.1.13, 4.4.1.6, 4.4.1.8
   H2O + Selenocystathionine -> Pyruvate + NH3 + Selenohomocysteine  (cytosol)
   Genes: OCPOBL_12685

11. O-phosphorylhomoserine:selenocysteine Se-(3-amino-3-carboxypropyl)transferase, EC 2.5.1.48
   Selenocysteine + O-Phosphorylhomoserine <-> H+ + Phosphate + Selenocystathionine  (cytosol)
   Genes: OCPOBL_12685 or OCPOBL_19715

12. L-cystathionine L-homocysteine-lyase (deaminating; pyruvate-forming), EC 4.4.1.13, 4.4.1.6, 4.4.1.8
   H2O + (2R)-2-azaniumyl-4-{[(2R)-2-azaniumyl-2-carboxylatoethyl]sulfanyl}butanoate -> Pyruvate + NH3 + Homocysteine  (cytosol)
   Genes: OCPOBL_12685

13. O-succinylhomoserine lyase (methanethiol), EC 2.5.1.48
   MTTL + O-Succinyl-L-homoserine -> H+ + L-Methionine + Succinate  (cytosol)
   Genes: OCPOBL_12685 or OCPOBL_19715

14. S-Alkyl-L-cysteine alkylthiol-lyase (deaminating), EC 4.4.1.13, 4.4.1.6, 4.4.1.8
   H+ + H2O + S-Alkyl-L-cysteine -> Pyruvate + NH3 + Alkyl thiol  (cytosol)
   Genes: OCPOBL_12685

15. RS-CH2-CH(NH3+)COO- thiol-lyase (deaminating), EC 4.4.1.13, 4.4.1.6, 4.4.1.8
   H+ + H2O + S-Aryl-L-cysteine -> Pyruvate + NH3 + RSH  (cytosol)
   Genes: OCPOBL_12685

16. O-phosphorylhomoserine:selenocysteine Se-(3-amino-3-carboxypropyl)transferase, EC 2.5.1.48
   O-Phospho-L-homoserine + Selenocysteine -> Phosphate + Selenocystathionine  (cytosol)
   Genes: OCPOBL_12685 or OCPOBL_19715